Path2Models BMID000000141538: D-Alanine metabolism
Organism: Marinobacter aquaeolei (strain ATCC 700491 / DSM 11845 / VT8)
2 reactions and 4 genes.
The model assigns no subsystems; reactions are grouped by the KEGG pathway of their KEGG reaction, so a group may be only a fragment of its pathway. Arrows are two-way because the pipeline did not curate directions.

- H(+) + D-alanyl-D-alanine + ADP + phosphate ⇌ 2 D-alanine zwitterion + ATP in the intracellular. D-alanine:D-alanine ligase (ADP-forming) (EC 6.3.2.4), encoded by Maqu_2450 or MetaCyc_GHYZ_2501_MONOMER. KEGG R01150.
- D-alanine zwitterion ⇌ L-alanine zwitterion in the intracellular. alanine racemase (EC 5.1.1.1), encoded by Maqu_2381 or MetaCyc_GHYZ_2431_MONOMER. KEGG R00401.